Amino sugar and nucleotide sugar metabolism in Lactiplantibacillus plantarum subsp. plantarum
Subsystem of Lactobacillus plantarum subsp. plantarum strain CGMCC 1.557 (Tjmoutinho/Lactobacillus), a genome-scale metabolic model of Lactiplantibacillus plantarum subsp. plantarum. It holds 14 reactions and 15 genes.
The model file names no subsystems; reactions are grouped by the subsystem or pathway that their identifiers have in BiGG, VMH, KEGG or MetaCyc, so a group may be only a fragment of its pathway.

reaction | equation | compartment | EC | gene rule | PMID
rxn02975_c: CDP-3,6-dideoxy-D-glucose 2-epimerase | CDPparatose <=> CDPtyvelose | cytosol | 5.1.3.10 | 337330_._9_._peg_._507 | -
rxn01484_c: N-Acetyl-D-glucosamine-6-phosphate amidohydrolase | H2O + N-Acetyl-D-glucosamine 6-phosphate <=> Acetate + D-Glucosamine phosphate | cytosol | 3.5.1.25 | 337330_._9_._peg_._32 | -
rxn00552_c: D-glucosamine-6-phosphate aminohydrolase (ketol isomerizing) | H2O + D-Glucosamine phosphate => NH3 + D-fructose-6-phosphate | cytosol | 3.5.99.6 | 337330_._9_._peg_._2820 | -
rxn01485_c: D-Glucosamine 1-phosphate 1,6-phosphomutase | D-Glucosamine1-phosphate <=> D-Glucosamine phosphate | cytosol | 5.4.2.10 | 337330_._9_._peg_._199 | -
rxn01506_c: N-Acetyl-D-glucosamine 6-phosphate 2-epimerase | N-Acetyl-D-glucosamine 6-phosphate <=> N-Acetylmannosamine 6-phosphate | cytosol | 5.1.3.9 | 337330_._9_._peg_._2575 | -
rxn01951_c: ATP:N-acyl-D-mannosamine 6-phosphotransferase | ATP + N-Acetyl-D-mannosamine <=> ADP + H+ + N-Acetylmannosamine 6-phosphate | cytosol | 2.7.1.60 | 337330_._9_._peg_._2105 | -
rxn02285_c: UDP-N-acetylmuramate:NADP+ oxidoreductase | NADP + UDP-MurNAc <=> NADPH + H+ + UDP-N-acetylglucosamine enolpyruvate | cytosol | 1.1.1.158, 1.3.1.98 | 337330_._9_._peg_._193 | -
rxn00461_c: Phosphoenolpyruvate:UDP-N-acetyl-D-glucosamine 1-carboxyvinyl-transferase | UDP-N-acetylglucosamine + Phosphoenolpyruvate <=> Phosphate + UDP-N-acetylglucosamine enolpyruvate | cytosol | 2.5.1.7 | 337330_._9_._peg_._1573 or 337330_._9_._peg_._3048 | -
rxn03638_c: Acetyl-CoA:D-glucosamine-1-phosphate N-acetyltransferase | Acetyl-CoA + D-Glucosamine1-phosphate => CoA + H+ + N-Acetyl-D-glucosamine1-phosphate | cytosol | 2.3.1.157 | 337330_._9_._peg_._3029 and 337330_._9_._peg_._3029 | -
rxn00293_c: UTP:N-acetyl-alpha-D-glucosamine-1-phosphate uridylyltransferase | UTP + N-Acetyl-D-glucosamine1-phosphate <=> PPi + UDP-N-acetylglucosamine | cytosol | 2.7.7.23 | (337330_._9_._peg_._3029 and 337330_._9_._peg_._3029) or 337330_._9_._peg_._2643 | -
rxn00292_c: UDP-N-acetyl-D-glucosamine 2-epimerase | H2O + UDP-N-acetylglucosamine => UDP + N-Acetyl-D-mannosamine | cytosol | 3.2.1.183, 5.1.3.14 | 337330_._9_._peg_._507 | -
rxn00295_c: UDP-N-acetyl-D-glucosamine 4-epimerase | UDP-N-acetylglucosamine <=> UDP-N-acetyl-D-galactosamine | cytosol | 5.1.3.2, 5.1.3.7 | 337330_._9_._peg_._101 or 337330_._9_._peg_._1343 or 337330_._9_._peg_._2512 | -
rxn00297_c: UDP-N-acetyl-D-glucosamine 2-epimerase | UDP-N-acetylglucosamine <=> UDP-N-acetyl-D-mannosamine | cytosol | 5.1.3.14 | 337330_._9_._peg_._507 | -
rxn01455_c: ATP:D-galacturonate 1-phosphotransferase | ATP + D-Galacturonate <=> ADP + H+ + D-Galacturonate 1-phosphate | cytosol | 2.7.1.44 | 337330_._9_._peg_._798 | -

Genes: 337330_._9_._peg_._507, 337330_._9_._peg_._101, 337330_._9_._peg_._1343, 337330_._9_._peg_._2512, 337330_._9_._peg_._32, 337330_._9_._peg_._2105, 337330_._9_._peg_._2820, 337330_._9_._peg_._2575, 337330_._9_._peg_._193, 337330_._9_._peg_._1573, 337330_._9_._peg_._3048, 337330_._9_._peg_._3029, 337330_._9_._peg_._798, 337330_._9_._peg_._199, 337330_._9_._peg_._2643